Galactose metabolism in [Clostridium] sp. CAG:288 (metagenomic species pangenome msp_0808)
Subsystem of Gut microbiome atlas model msp_0808, a genome-scale metabolic model of [Clostridium] sp. CAG:288 (metagenomic species pangenome msp_0808). It holds 9 reactions.
The model file names no subsystems; reactions are grouped by the subsystem or pathway that their identifiers have in BiGG, VMH, KEGG or MetaCyc, so a group may be only a fragment of its pathway.

- UDP-glucose <=> UDP-galactose in the cytosol. UDPglucose 4-epimerase (EC 5.1.3.2), no gene assigned.
- UDP-glucose + D-Galactose 1-phosphate <=> UDP-galactose + Glucose-1-phosphate in the cytosol. UDPglucose:alpha-D-galactose-1-phosphate uridylyltransferase (EC 2.7.7.12), no gene assigned.
- H2O + Sucrose => D-Glucose + D-Fructose in the cytosol. alpha-D-Glucoside glucohydrolase (EC 3.2.1.20, 3.2.1.26, 3.2.1.48), no gene assigned.
- ATP + D-Tagatose 6-phosphate => ADP + D-Tagatose 1,6-biphosphate in the cytosol. ATP:D-tagatose-6-phosphate 1-phosphotransferase (EC 2.7.1.11, 2.7.1.144, 2.7.1.145, 2.7.1.56), no gene assigned.
- ITP + D-Tagatose 6-phosphate <=> IDP + D-Tagatose 1,6-biphosphate in the cytosol. ITP:D-Tagatose 6-phosphate 1-phosphotransferase (EC 2.7.1.11), no gene assigned.
- CTP + D-Tagatose 6-phosphate => CDP + D-Tagatose 1,6-biphosphate in the cytosol. CTP:D-Tagatose 6-phosphate 1-phosphotransferase (EC 2.7.1.11), no gene assigned.
- UTP + D-Tagatose 6-phosphate => UDP + D-Tagatose 1,6-biphosphate in the cytosol. UTP:D-Tagatose 6-phosphate 1-phosphotransferase (EC 2.7.1.11), no gene assigned.
- NADH + H+ + Galactose <=> NAD + Dulcose in the cytosol. D-Galactose:NAD+ 1-oxidoreductase (EC 1.1.1.21), no gene assigned.
- NADPH + H+ + Galactose <=> NADP + Dulcose in the cytosol. D-Galactose:NADP+ 1-oxidoreductase (EC 1.1.1.21), no gene assigned.